AGORA2 Campylobacter coli LMG 9860: Heme synthesis
Organism: Campylobacter coli LMG 9860
8 reactions and 10 genes.

1. Ferrochelatase, Cytosol (FCLTc)
   Fe2+ + Protoporphyrin => 2 H+ + Protoheme  (cytosol)
   Genes: CCO88_RS04670
   MetaNetX MNXR70157

2. glutamate-1-semialdehyde aminotransferase (G1SAT), EC 5.4.3.8
   L-Glutamate 1-semialdehyde <=> 5-Amino-4-oxopentanoate  (cytosol)
   Genes: CCO88_RS03045
   MetaNetX MNXR2422

3. Porphobilinogen Synthase (PPBNGS), EC 4.2.1.24
   2 5-Amino-4-oxopentanoate => 2 H2O + H+ + Porphobilinogen  (cytosol)
   Genes: CCO88_RS07235
   Rhea 24067; KEGG R00036; MetaNetX MNXR103095

4. Hydroxymethylbilane Synthase (HMBS), EC 2.5.1.61, 4.3.1.8
   H2O + 4 Porphobilinogen => Hydroxymethylbilane + 4 Ammonium  (cytosol)
   Genes: CCO88_RS04470
   Rhea 13188; KEGG R00084; MetaNetX MNXR100658

5. Uroporphyrinogen-Iii Synthase (UPP3S), EC 4.2.1.75
   Hydroxymethylbilane => H2O + Uroporphyrinogen III  (cytosol)
   Genes: CCO88_RS02040 or (WP_002818399.1 or WP_002838969.1 or CCO88_RS07900)
   KEGG R03165; MetaNetX MNXR105139

6. Uroporphyrinogen Decarboxylase (Uroporphyrinogen Iii) (UPPDC1), EC 4.1.1.37
   4 H+ + Uroporphyrinogen III => 4 CO2 + Coproporphyrinogen III  (cytosol)
   Genes: CCO88_RS06505
   KEGG R03197; MetaNetX MNXR105140

7. Coproporphyrinogen Oxidase (O2 Required) (CPPPGO), EC 1.3.3.3
   Coproporphyrinogen III + 2 H+ + O2 => 2 CO2 + 2 H2O + Protoporphyrinogen IX  (cytosol)
   Genes: CCO88_RS06315
   Rhea 18260; KEGG R03220; MetaNetX MNXR96880

8. uroporphyrinogen decarboxylase (uroporphyrinogen I) (UPPDC2b), EC 4.1.1.37
   UroporphyrinogenI + 4 H+ => 4 CO2 + Coproporphyrinogen I  (cytosol)
   Genes: CCO88_RS06505
   MetaNetX MNXR5289

Genes: CCO88_RS06315, CCO88_RS04670, CCO88_RS03045, CCO88_RS04470, CCO88_RS07235, CCO88_RS02040, WP_002818399.1, WP_002838969.1, CCO88_RS07900, CCO88_RS06505